AGORA2 Staphylococcus aureus M1563: Fructose and mannose metabolism
Organism: Staphylococcus aureus M1563
6 reactions and 6 genes.

1. D-Fructose 1-Phosphate D-Glyceraldehyde-3-Phosphate-Lyase, EC 4.1.2.13
   D-Fructose 1-phosphate <-> Dihydroxyacetone phosphate + D-Glyceraldehyde  (cytosol)
   Genes: UEO_RS15090

2. Hexokinase (D-Mannose:ATP), EC 2.7.1.1, 2.7.1.7
   ATP + D-Mannose -> ADP + H+ + D-Mannose 6-phosphate  (cytosol)

3. Mannose-6-Phosphate Isomerase, EC 5.3.1.8
   D-Mannose 6-phosphate <-> D-Fructose 6-phosphate  (cytosol)
   Genes: UEO_RS04360 or UEO_RS15180

4. mannitol-1-phosphate 5-dehydrogenase, EC 1.1.1.17
   D-Mannitol 1-phosphate + NAD+ <-> D-Fructose 6-phosphate + H+ + NADH  (cytosol)
   Genes: UEO_RS15235

5. Phosphomannomutase, EC 5.4.2.8
   D-Mannose 1-phosphate <-> D-Mannose 6-phosphate  (cytosol)
   Genes: UEO_RS16880

6. Hexokinase (D-Fructose:ATP), EC 2.7.1.1, 2.7.1.4
   ATP + D-Fructose -> ADP + D-Fructose 6-phosphate + H+  (cytosol)
   Genes: UEO_RS14650

Genes: UEO_RS15090, UEO_RS14650, UEO_RS15235, UEO_RS04360, UEO_RS15180, UEO_RS16880